One subsystem of SRR22360821_bin.11 (ParkinsonLab/Chicken_microbiome), a genome-scale metabolic model of an organism or community that the file does not name: 3 reactions and 2 genes.

- L-Glutamine + D-fructose-6-phosphate <-> L-Glutamate + D-Glucosamine phosphate in the cytosol. L-glutamine:D-fructose-6-phosphate isomerase (deaminating) (EC 2.6.1.16, 5.3.1.19), encoded by k141_88195_2179_413.
- L-Glutamine + 6-O-phosphonato-beta-D-fructofuranose <-> L-Glutamate + D-Glucosamine phosphate in the cytosol. L-glutamine:D-fructose-6-phosphate isomerase (deaminating) (EC 2.6.1.16, 5.3.1.19), encoded by k141_88195_2179_413.
- D-Glucosamine1-phosphate <-> D-Glucosamine phosphate in the cytosol. D-Glucosamine 1-phosphate 1,6-phosphomutase (EC 5.4.2.10), encoded by k141_88195_3475_2261.

Genes: k141_88195_2179_413, k141_88195_3475_2261

Subsystem: UDP-N-acetyl-D-glucosamine biosynthesis I